Thiamine metabolism in an organism or community that the file does not name
Subsystem of iOpol (iAMB-RWTH-Aachen/Opol-GSMM), a genome-scale metabolic model of an organism or community that the file does not name. It holds 6 reactions and 3 genes.
The model file names no subsystems; reactions are grouped by the subsystem or pathway that their identifiers have in BiGG, VMH, KEGG or MetaCyc, so a group may be only a fragment of its pathway.

reaction | equation | compartment | EC | gene rule | PMID
THMDPe: thiamin diphosphatase, extracellular | 2 H2O + Thiamine diphosphate -> H+ + 2 Phosphate + Thiamine | extracellular space | 3.1.3.2 | OGAPODRAFT_76934 | -
THMPe: thiamin phosphatase, extracellular | H2O + Thiamin monophosphate -> Phosphate + Thiamine | extracellular space | 3.1.3.2 | OGAPODRAFT_76934 | -
GLYO: glycine:oxygen oxidoreductase (deaminating); | H2O + Oxygen + Glycine -> Ammonium + H2O2 + Glyoxylate | cytosol | 1.4.3.3 | OGAPODRAFT_49322 | - Closed in the default model.
THMP: thiamin phosphatase | H2O + Thiamin monophosphate -> Phosphate + Thiamine | cytosol | 3.1.3.- | - | -
TMDPK: thiamine diphosphokinase | ATP + Thiamine -> H+ + AMP + Thiamine diphosphate | cytosol | 2.7.6.2 | OGAPODRAFT_7629 | -
TMDPPK: thiamine-diphosphate kinase | ATP + Thiamine diphosphate -> ADP + Thiamin triphosphate | cytosol | 2.7.4.15 | OGAPODRAFT_7629 | -